gluconeogenesis I in an organism or community that the file does not name
Subsystem of Rectum.out.p_ctg.gfa.seq.fa.len.circular.fa.090 (ParkinsonLab/ChickenGIT_modeling), a genome-scale metabolic model of an organism or community that the file does not name. It holds 18 reactions and 8 genes.

- H2O + ATP + Pyruvate → Phosphate + 3 H+ + AMP + Phosphoenolpyruvate in the cytosol. ATP:pyruvate,water phosphotransferase (EC 2.7.9.2), no gene assigned.
- 2-Phospho-D-glycerate ⇌ H2O + Phosphoenolpyruvate in the cytosol. 2-phospho-D-glycerate hydro-lyase (phosphoenolpyruvate-forming) (EC 4.2.1.11), encoded by Rectum_out_p_ctg_gfa_seq_fa_len_circular_1266327_1265062.
- H2O + D-fructose-1,6-bisphosphate → Phosphate + D-fructose-6-phosphate in the cytosol. D-Fructose-1,6-bisphosphate 1-phosphohydrolase (EC 3.1.3.11), encoded by Rectum_out_p_ctg_gfa_seq_fa_len_circular_966843_968744.
- D-glucose-6-phosphate ⇌ D-fructose-6-phosphate in the cytosol. D-glucose-6-phosphate aldose-ketose-isomerase (EC 5.3.1.9), encoded by Rectum_out_p_ctg_gfa_seq_fa_len_circular_790438_791733.
- beta-D-Glucose 6-phosphate ⇌ D-fructose-6-phosphate in the cytosol. beta-D-Glucose 6-phosphate ketol-isomerase (EC 5.3.1.9), encoded by Rectum_out_p_ctg_gfa_seq_fa_len_circular_790438_791733.
- D-fructose-1,6-bisphosphate ⇌ Glycerone-phosphate + Glyceraldehyde3-phosphate in the cytosol. D-fructose-1,6-bisphosphate D-glyceraldehyde-3-phosphate-lyase (glycerone-phosphate-forming) (EC 4.1.2.13, 4.1.2.7), encoded by Rectum_out_p_ctg_gfa_seq_fa_len_circular_1010581_1009661.
- Glyceraldehyde3-phosphate ⇌ Glycerone-phosphate in the cytosol. D-glyceraldehyde-3-phosphate aldose-ketose-isomerase (EC 5.3.1.1), encoded by Rectum_out_p_ctg_gfa_seq_fa_len_circular_1269661_1268918.
- Sedoheptulose 1,7-bisphosphate ⇌ Glycerone-phosphate + D-Erythrose4-phosphate in the cytosol. Sedoheptulose 1,7-bisphosphate D-glyceraldehyde-3-phosphate-lyase (EC 4.1.2.13, 4.1.2.7), encoded by Rectum_out_p_ctg_gfa_seq_fa_len_circular_1010581_1009661.
- D-fructose-1-phosphate ⇌ Glycerone-phosphate + D-Glyceraldehyde in the cytosol. D-Fructose 1-phosphate D-glyceraldehyde-3-phosphate-lyase (EC 4.1.2.13, 4.1.2.7), encoded by Rectum_out_p_ctg_gfa_seq_fa_len_circular_1010581_1009661.
- 1,6-di-O-phosphonato-beta-D-fructofuranose ⇌ Glycerone-phosphate + Glyceraldehyde3-phosphate in the cytosol. beta-D-fructose-1,6-bisphosphate D-glyceraldehyde-3-phosphate-lyase (glycerone-phosphate-forming) (EC 4.1.2.13, 4.1.2.7), encoded by Rectum_out_p_ctg_gfa_seq_fa_len_circular_1010581_1009661.
- Phosphate + NAD + Glyceraldehyde3-phosphate ⇌ H+ + NADH + 1,3-Bisphospho-D-glycerate in the cytosol. D-Glyceraldehyde-3-phosphate:NAD+ oxidoreductase(phosphorylating) (EC 1.2.1.12), encoded by Rectum_out_p_ctg_gfa_seq_fa_len_circular_1272354_1271356.
- ATP + 3-Phosphoglycerate ⇌ ADP + 1,3-Bisphospho-D-glycerate in the cytosol. ATP:3-phospho-D-glycerate 1-phosphotransferase (EC 2.7.2.3), encoded by Rectum_out_p_ctg_gfa_seq_fa_len_circular_1270989_1269754.
- 2-Phospho-D-glycerate ⇌ 3-Phosphoglycerate in the cytosol. 2-Phospho-D-glycerate 2,3-phosphomutase (EC 5.4.2.12), encoded by Rectum_out_p_ctg_gfa_seq_fa_len_circular_1268747_1267248.
- D-glucose-6-phosphate ⇌ beta-D-Glucose 6-phosphate in the cytosol. alpha-D-Glucose 6-phosphate ketol-isomerase (EC 5.3.1.9), encoded by Rectum_out_p_ctg_gfa_seq_fa_len_circular_790438_791733.
- 3-Phospho-D-erythronate ⇌ H2O + Phosphoenol-4-deoxy-3-tetrulosonate in the cytosol. 3-Phospho-D-erythronate hydro-lyase (EC 4.2.1.11), encoded by Rectum_out_p_ctg_gfa_seq_fa_len_circular_1266327_1265062.
- 6-O-phosphonato-alpha-D-glucopyranose ⇌ 6-O-phosphonato-beta-D-fructofuranose in the cytosol. alpha-D-Glucose 6-phosphate ketol-isomerase (EC 5.3.1.9), encoded by Rectum_out_p_ctg_gfa_seq_fa_len_circular_790438_791733.
- H2O + 1,6-di-O-phosphonato-beta-D-fructofuranose → Phosphate + 6-O-phosphonato-beta-D-fructofuranose in the cytosol. beta-D-Fructose 1,6-bisphosphate 1-phosphohydrolase (EC 3.1.3.11), encoded by Rectum_out_p_ctg_gfa_seq_fa_len_circular_966843_968744.
- H2O + 1,6-di-O-phosphonato-beta-D-fructofuranose → Phosphate + D-fructose-6-phosphate in the cytosol. Fructose-bisphosphatase (EC 3.1.3.11), encoded by Rectum_out_p_ctg_gfa_seq_fa_len_circular_966843_968744.